Cardiolipin Biosynthesis CL(i-12:0/a-25:0/i-21:0/a-25:0)[rac] (SMP0372197)

Organism: Homo sapiens
Category: Metabolite Pathway / Metabolic

Description
Cardiolipin (CL) is an important component of the inner mitochondrial membrane where it constitutes about 20% of the total lipid composition. It is essential for the optimal function of numerous enzymes that are involved in mitochondrial energy metabolism (Wikipedia). Cardiolipin biosynthesis occurs mainly in the mitochondria, but there also exists an alternative synthesis route for CDP-diacylglycerol that takes place in the endoplasmic reticulum. This second route may supplement this pathway. All membrane-localized enzymes are coloured dark green in the image. First, dihydroxyacetone phosphate (or glycerone phosphate) from glycolysis is used by the cytosolic enzyme glycerol-3-phosphate dehydrogenase [NAD(+)] to synthesize sn-glycerol 3-phosphate. Second, the mitochondrial outer membrane enzyme glycerol-3-phosphate acyltransferase esterifies an acyl-group to the sn-1 position of sn-glycerol 3-phosphate to form 1-acyl-sn-glycerol 3-phosphate (lysophosphatidic acid or LPA). Third, the enzyme 1-acyl-sn-glycerol-3-phosphate acyltransferase converts LPA into phosphatidic acid (PA or 1,2-diacyl-sn-glycerol 3-phosphate) by esterifying an acyl-group to the sn-2 position of the glycerol backbone. PA is then transferred to the inner mitochondrial membrane to continue cardiolipin synthesis. Fourth, magnesium-dependent phosphatidate cytidylyltransferase catalyzes the conversion of PA into CDP-diacylglycerol. Fifth, CDP-diacylglycerol--glycerol-3-phosphate 3-phosphatidyltransferase synthesizes phosphatidylglycerophosphate (PGP). Sixth, phosphatidylglycerophosphatase and protein-tyrosine phosphatase dephosphorylates PGP to form phosphatidylglycerol (PG). Last, cardiolipin synthase catalyzes the synthesis of cardiolipin by transferring a phosphatidyl group from a second CDP-diacylglycerol to PG. It requires a divalent metal cation cofactor.

Reactions among these elements
1. Dihydroxyacetone phosphate + NADH => Glycerol 3-phosphate + NAD; catalysed by Glycerol-3-phosphate dehydrogenase [NAD(+)], cytoplasmic (GPD1)
2. Isododecanoyl-CoA + Glycerol 3-phosphate => Coenzyme A + LysoPA(i-12:0/0:0); catalysed by Glycerol-3-phosphate acyltransferase (GPAM)
3. LysoPA(i-12:0/0:0) + Anteisopentacosanoyl-CoA => PA(i-12:0/a-25:0) + Coenzyme A; catalysed by 1-Acyl-sn-glycerol-3-phosphate acyltransferase epsilon (AGPAT5)
4. Cytidine triphosphate + PA(i-12:0/a-25:0) => Pyrophosphate + CDP-DG(i-12:0/a-25:0); catalysed by Phosphatidate cytidylyltransferase 2 (CDS2)
5. CDP-DG(i-12:0/a-25:0) + Glycerol 3-phosphate => PGP(i-12:0/a-25:0) + Cytidine monophosphate; catalysed by CDP-diacylglycerol--glycerol-3-phosphate 3-phosphatidyltransferase, mitochondrial (PGS1)

Proteins
Glycerol-3-phosphate dehydrogenase [NAD(+)], cytoplasmic (GPD1, P21695); 1-Acyl-sn-glycerol-3-phosphate acyltransferase epsilon (AGPAT5, Q9NUQ2); Phosphatidate cytidylyltransferase 2 (CDS2, O95674); CDP-diacylglycerol--glycerol-3-phosphate 3-phosphatidyltransferase, mitochondrial (PGS1, Q32NB8); Phosphatidylglycerophosphatase and protein-tyrosine phosphatase 1 (PTPMT1, Q8WUK0); Cardiolipin synthase (CRLS1, Q9UJA2); Glycerol-3-phosphate acyltransferase

Genes in the diagram
GPAM

Metabolites
Anteisopentacosanoyl-CoA; CDP-DG(i-12:0/a-25:0); CDP-DG(i-21:0/a-25:0); Coenzyme A; Cytidine monophosphate; Cytidine triphosphate; Dihydroxyacetone phosphate; Glycerol 3-phosphate; Hydrogen Ion; Isododecanoyl-CoA; LysoPA(i-12:0/0:0); NAD; NADH; PA(i-12:0/a-25:0); PG(16:0/16:0); PGP(i-12:0/a-25:0); Phosphate; Pyrophosphate; Water

References
PMID 16678169, PMID 21173190, PMID 22409430, PMID 16460752, PMID 24549054, PMID 7772607, PMID 14702039, PMID 17974005